naiveB_SpecificModel_IMAT (HelikarLab/COMO): Pentose phosphate pathway
Organism: Homo sapiens
12 reactions and 6 genes.

reaction | equation | compartment | EC | gene rule | PMID
G6PDH1rer: Glucose-6-Phosphate Dehydrogenase, Endoplasmic Reticulum | Nicotinamide Adenine Dinucleotide + D-Glucose 6-Phosphate ⇌ Proton + Nicotinamide Adenine Dinucleotide - Reduced + 6-Phospho-D-Glucono-1,5-Lactone | endoplasmic reticulum | 1.1.1.47 | H6PD | 10349511, 12831846, 2156506
G6PDH2rer: Glucose 6-Phosphate Dehydrogenase, Endoplasmic Reticulum | Nicotinamide Adenine Dinucleotide Phosphate + D-Glucose 6-Phosphate ⇌ Proton + Nicotinamide Adenine Dinucleotide Phosphate - Reduced + 6-Phospho-D-Glucono-1,5-Lactone | endoplasmic reticulum | 1.1.1.47 | H6PD or G6PD | 10349511, 12831846, 2156506
GULNDer: Gulonate Dehydrogenase, Endoplasmic Reticulum | Proton + Nicotinamide Adenine Dinucleotide Phosphate - Reduced + D-Glucuronate ⇌ Nicotinamide Adenine Dinucleotide Phosphate + L-Gulonate | endoplasmic reticulum | 1.1.1.19 | - | 9296457
r0249: D-Ribose-5-Phosphate Ketol-Isomerase | Alpha-D-Ribose 5-Phosphate ⇌ D-Ribulose 5-Phosphate | endoplasmic reticulum | 5.3.1.6 | RPIA | 14690456, 14988808, 15234337, 2843500
G6PDH2c: Glucose 6-Phosphate Dehydrogenase | 3 Nicotinamide Adenine Dinucleotide Phosphate + 3 D-Glucose 6-Phosphate → 3 Proton + 3 Nicotinamide Adenine Dinucleotide Phosphate - Reduced + 3 6-Phospho-D-Glucono-1,5-Lactone | cytosol | - | G6PD | 4382012, 13575411
G6PDH2r: Glucose 6-Phosphate Dehydrogenase | Nicotinamide Adenine Dinucleotide Phosphate + D-Glucose 6-Phosphate ⇌ Proton + Nicotinamide Adenine Dinucleotide Phosphate - Reduced + 6-Phospho-D-Glucono-1,5-Lactone | cytosol | 1.1.1.49 | G6PD | -
RPI: Ribose-5-Phosphate Isomerase | Alpha-D-Ribose 5-Phosphate ⇌ D-Ribulose 5-Phosphate | cytosol | 5.3.1.6 | RPIA | -
RPEc: Ribulose 5-Phosphate 3-Epimerase | 2 D-Ribulose 5-Phosphate ⇌ 2 D-Xylulose 5-Phosphate | cytosol | 5.1.3.1 | RPE | 4382012, 13575411
RPE: Ribulose 5-Phosphate 3-Epimerase | D-Ribulose 5-Phosphate ⇌ D-Xylulose 5-Phosphate | cytosol | 5.1.3.1 | RPE | -
TALA: Transaldolase | Glyceraldehyde 3-Phosphate + Sedoheptulose 7-Phosphate ⇌ D-Fructose 6-Phosphate + D-Erythrose 4-Phosphate | cytosol | 2.2.1.2 | TALDO1 | -
XYLUR: Xylulose Reductase | Proton + Nicotinamide Adenine Dinucleotide Phosphate - Reduced + L-Xylulose ⇌ Nicotinamide Adenine Dinucleotide Phosphate + Xylitol | cytosol | 1.1.1.10 | DCXR | 11882650, 6821187
r0784: Xylitol:NAD Oxidoreductase Pentose And Glucuronate Interconversions | Nicotinamide Adenine Dinucleotide + Xylitol ⇌ Proton + Nicotinamide Adenine Dinucleotide - Reduced + L-Xylulose | cytosol | 1.1.1.15 | - | 13373783

Genes: H6PD, G6PD, DCXR, RPIA, RPE, TALDO1